Alanine and Aspartate Metabolism in an organism or community that the file does not name
Subsystem of SRR9205896.asm1 (Gibbons-Lab/2021_microbiome_course_data), a genome-scale metabolic model of an organism or community that the file does not name. It holds 9 reactions and 15 genes.
The model file names no subsystems; reactions are grouped by the subsystem or pathway that their identifiers have in BiGG, VMH, KEGG or MetaCyc, so a group may be only a fragment of its pathway.

1. Alanine racemase (ALAR), EC 5.1.1.1
   L-Alanine <-> D-Alanine  (cytosol)
   Genes: k141_126_40 or k141_81_26
   Rhea 20249, 20250; KEGG R00401; MetaNetX MNXR95693

2. L-alanine transaminase (ALATA_L), EC 2.6.1.2
   2-Oxoglutarate + L-Alanine <-> L-Glutamate + Pyruvate  (cytosol)
   Genes: k141_108_42 or k141_145_32 or k141_51_33
   Rhea 19453, 19454; KEGG R00258; MetaNetX MNXR95698

3. Aspartate transaminase (ASPTA), EC 2.6.1.1
   2-Oxoglutarate + L-Aspartate <-> L-Glutamate + Oxaloacetate  (cytosol)
   Genes: k141_108_42 or k141_145_32 or k141_21_6 or k141_51_33 or k141_64_11 or k141_70_73
   Rhea 21824, 21825; KEGG R00355; MetaNetX MNXR96079

4. L-asparaginase (ASNNpp), EC 3.5.1.1, 3.5.1.38, 3.5.5.4
   L-Asparagine + H2O -> L-Aspartate + Ammonium  (periplasm)
   Genes: k141_137_6 or k141_43_41
   Rhea 21016, 21017; KEGG R00485; MetaNetX MNXR96056

5. L-asparaginase (ASNN), EC 3.5.1.1, 3.5.1.38, 3.5.5.4
   L-Asparagine + H2O -> L-Aspartate + Ammonium  (cytosol)
   Genes: k141_129_150 or k141_137_6 or k141_43_41
   Rhea 21016, 21017; KEGG R00485; MetaNetX MNXR96056

6. Asparagine synthase (glutamine-hydrolysing) (ASNS1), EC 6.3.5.4
   L-Aspartate + ATP + L-Glutamine + H2O -> AMP + L-Asparagine + L-Glutamate + H+ + Diphosphate  (cytosol)
   Genes: k141_129_150 or k141_47_16
   Rhea 12228, 12229; KEGG R00578; MetaNetX MNXR96059

7. Asparagine synthetase (ASNS2), EC 6.3.1.1, 6.3.5.4
   L-Aspartate + ATP + Ammonium -> AMP + L-Asparagine + H+ + Diphosphate  (cytosol)
   Genes: k141_137_6 or k141_144_293 or k141_47_16
   Rhea 11372, 11373; KEGG R00483; MetaNetX MNXR96060

8. L-aspartate oxidase (ASPO1), EC 1.4.3.16, 1.4.3.2
   L-Aspartate + H2O + O2 -> Hydrogen peroxide + Ammonium + Oxaloacetate  (cytosol)
   Genes: k141_71_20
   Rhea 19025, 19026; KEGG R00357; MetaNetX MNXR96088

9. L-aspartase (ASPT), EC 4.3.1.1
   L-Aspartate -> Fumarate + Ammonium  (cytosol)
   Genes: k141_137_8
   Rhea 16601, 16602; KEGG R00490; MetaNetX MNXR96099